# Triacylglycerol Degradation TG(18:1(9Z)/18:1(9Z)/22:1(13Z)) (SMP0012791, PW013654)

Organism: Arabidopsis thaliana
Category: Metabolite Pathway / Metabolic

## Description
In higher plants, the primary seed storage reserve is triacylglycerol rather than carbohydrates. Thus, triacylglycerol degradation is an important pathway from which plants obtain energy for growth. First, triacylglycerol lipase, an enzyme localized to the oil body (storage vacuole) membrane, catalyzes the conversion of a triglyceride into a 1,2-diglyceride. Second, the predicted enzyme diglyceride lipase (coloured orange in the image) is theorized to catalyze the conversion of a 1,2-diglyceride iinto a 2-acylglycerol. Third, a 2-acylglycerol is spontaneously converted into a 1-monoglyceride. Fourth, acylhydrolase catalyzes the conversion of a 1-monoglyceride into glycerol. Fifth, glycerol kinase catalyzes the conversion of glycerol into glycerol 3-phosphate. Sixth, glycerol-3-phosphate dehydrogenase (coloured dark green in the image), localized to the mitochondrial inner membrane, catalyzes the conversion of glycerol 3-phosphate into glycerone phosphate.

## Steps
1. Water + TG(18:1(9Z)/18:1(9Z)/22:1(13Z))[iso3] => DG(18:1(9Z)/18:1(9Z)/0:0) + Hydrogen Ion + Erucic acid; catalysed by triacylglycerol lipase (SDP1); EC 3.1.1.3
2. DG(18:1(9Z)/18:1(9Z)/0:0) + Water => Oleic acid + MG(0:0/18:1(9Z)/0:0) + Hydrogen Ion; catalysed by diglyceride lipase (?); EC 3.1.1.34/3.1.1.79
3. MG(0:0/18:1(9Z)/0:0) => MG(18:1(9Z)/0:0/0:0); spontaneous
4. Water + MG(18:1(9Z)/0:0/0:0) => Glycerol + Oleic acid + Hydrogen Ion; catalysed by acylhydrolase (DSEL); EC 3.1.1.23
5. Glycerol + Adenosine triphosphate <=> Adenosine diphosphate + Hydrogen Ion + Glycerol 3-phosphate; catalysed by glycerol kinase (NHO1); EC 2.7.1.30
6. Transport: Glycerol 3-phosphate [Cytosol] => Glycerol 3-phosphate [Mitochondrial Inner Membrane]; transporter: glycerol 3-phosphate transporter (?)
7. Glycerol 3-phosphate + an electron-transfer quinone => Glycerone phosphate + electron-transfer quinol; catalysed by glycerol-3-phosphate dehydrogenase (SDP6); EC 1.1.5.3

## Linked pathways
diacylglycerol and triacylglycerol biosynthesis via TG(18:1(9Z)/18:1(9Z)/22:1(13Z))[iso3]

## Proteins
glycerol kinase (NHO1, Q9M8L4); acylhydrolase (DSEL, O49523); glycerol 3-phosphate transporter (?, Z0Z000); glycerol-3-phosphate dehydrogenase (SDP6, Q9SS48); diglyceride lipase (?, Z0Z000); triacylglycerol lipase (SDP1, Q9LZA6)

## Metabolites
Adenosine diphosphate; Adenosine triphosphate; DG(18:1(9Z)/18:1(9Z)/0:0); Erucic acid; Glycerol; Glycerol 3-phosphate; Glycerone phosphate; Hydrogen Ion; MG(0:0/18:1(9Z)/0:0); MG(18:1(9Z)/0:0/0:0); Oleic acid; TG(18:1(9Z)/18:1(9Z)/22:1(13Z))[iso3]; Water; an electron-transfer quinone; electron-transfer quinol

## References
PMID 22303259, PMID 21477884, PMID 14756771, PMID 12586344, PMID 11130712, PMID 27862469, PMID 11130713